AGORA2 Helicobacter pylori NQ4053: Vitamin B2 metabolism
Organism: Helicobacter pylori NQ4053
11 reactions and 10 genes.
Reactions are grouped by the subsystem they have in other AGORA2 strains.

1. 3,4-Dihydroxy-2-butanone-4-phosphate synthase (DB4PS), EC 4.1.99.12
   D-ribulose 5-phosphate(2-) => 3,4-dihydroxy-2-butanone 4-phosphate + Formate + H+  (cytoplasm)
   Genes: 992027.3.756_6.peg
   MetaNetX MNXR26412

2. riboflavin synthase (RBFSa), EC 2.5.1.9
   4-(1-D-Ribitylamino)-5-aminouracil + 3,4-dihydroxy-2-butanone 4-phosphate => 6,7-Dimethyl-8-(1-D-ribityl)lumazine + 2 H2O + phosphate  (cytoplasm)
   Genes: 992027.3.75_8.peg
   MetaNetX MNXR82301

3. riboflavin synthase (RBFSb), EC 2.5.1.9
   2 6,7-Dimethyl-8-(1-D-ribityl)lumazine => 4-(1-D-Ribitylamino)-5-aminouracil + Riboflavin  (cytoplasm)
   Genes: 992027.3.55_10.peg
   MetaNetX MNXR84099

4. Riboflavin Kinase (RBFK), EC 2.7.1.26
   ATP + Riboflavin => ADP + FMN + H+  (cytoplasm)
   Genes: 992027.3.1045_17_19.peg
   KEGG R00549; MetaNetX MNXR103429

5. FMN Adenylyltransferase (FMNAT), EC 2.7.7.2
   ATP + FMN + H+ => FAD + Diphosphate  (cytoplasm)
   Genes: 992027.3.1045_17_19.peg
   Rhea 17240; KEGG R00161; MetaNetX MNXR95501

6. diaminohydroxyphosphoribosylaminopryrimidine deaminase (25drapp) (DHPPDA2), EC 3.5.4.26
   2,5-Diamino-6-(ribosylamino)-4-(3H)-pyrimidinone 5-phosphate + H2O + H+ => 5-Amino-6-(5-phosphoribosylamino)uracil + Ammonium  (cytoplasm)
   Genes: 992027.3.1506_2_5.peg

7. 5-amino-6-(5-phosphoribosylamino)uracil reductase (APRAUR), EC 1.1.1.193
   5-Amino-6-(5-phosphoribosylamino)uracil + H+ + NADPH => 5-Amino-6-(5-phosphoribitylamino)uracil + NADP+  (cytoplasm)
   Genes: 992027.3.1506_2_5.peg
   MetaNetX MNXR745

8. Ferroxidase (FERO), EC 1.16.3.1
   4 Fe2+ + 4 H+ + O2 => 4 Fe3+ + 2 H2O  (cytoplasm)
   Genes: AYS37_RS01550
   MetaNetX MNXR2250

9. GTP cyclohydrolase II (GTPCII), EC 3.5.4.25
   GTP + 3 H2O => 2,5-Diamino-6-hydroxy-4-(5-phosphoribosylamino)-pyrimidine + Formate + 2 H+ + Diphosphate  (cytoplasm)
   Genes: 992027.3."753.peg or 992027.3.756_6".peg
   MetaNetX MNXR2835

10. diaminohydroxyphosphoribosylaminopyrimidine deaminase (DHPPDA), EC 3.5.4.26
   2,5-Diamino-6-hydroxy-4-(5-phosphoribosylamino)-pyrimidine + H2O + H+ => 5-Amino-6-(5-phosphoribosylamino)uracil + Ammonium  (cytoplasm)
   Genes: AYS37_RS07170 and AYS37_RS07170
   MetaNetX MNXR82287

11. GTP diphosphokinase (GTPDPK), EC 2.7.6.5
   ATP + GTP => AMP + Guanosine 3-diphosphate 5-triphosphate + H+  (cytoplasm)
   Genes: AYS37_RS03445
   MetaNetX MNXR69192

Genes: 992027.3.1506_2_5.peg, 992027.3.756_6.peg, AYS37_RS07170, AYS37_RS01550, 992027.3.1045_17_19.peg, 992027.3."753.peg, 992027.3.756_6".peg, AYS37_RS03445, 992027.3.75_8.peg, 992027.3.55_10.peg